Fatty acid transfer reactions in an organism or community that the file does not name
Subsystem of modelColonErrors (franciscozorrilla/Chalmers-iGEM2018), a genome-scale metabolic model of an organism or community that the file does not name. It holds 9 reactions.

reaction | equation | compartment | EC | gene rule | PMID
HMR_0709 | H2O + palmitoyl-CoA → CoA + palmitate | peroxisome | 3.1.2.2, 3.1.2.22 | - | -
HMR_2172 | dodecanoyl-[ACP] + H2O → [ACP] + lauric acid | cytosol | 3.1.2.14, 3.1.2.21 | - | -
HMR_2150 | [ACP] + acetyl-CoA → acetyl-[ACP] + CoA | cytosol | 2.3.1.85 | - | -
HMR_2151 | [ACP] + malonyl-CoA → CoA + malonyl-[ACP] | cytosol | 2.3.1.85, 2.3.1.39 | - | -
HMR_2177 | H2O + tetradecanoyl-[ACP] → [ACP] + myristic acid | cytosol | 3.1.2.14, 3.1.2.21 | - | -
HMR_2182 | H2O + hexadecanoyl-[ACP] → [ACP] + palmitate | cytosol | 3.1.2.14, 3.1.2.21 | - | -
HMR_2248 | H2O + tridecanoyl-[ACP] → [ACP] + tridecylic acid | cytosol | 3.1.2.14, 3.1.2.21 | - | -
HMR_2253 | H2O + pentadecanoyl-[ACP] → [ACP] + pentadecylic acid | cytosol | 3.1.2.14, 3.1.2.21 | - | -
HMR_2258 | H2O + heptadecanoyl-[ACP] → [ACP] + margaric acid | cytosol | 3.1.2.14, 3.1.2.21 | - | -